MetaCyc:Rubisco shunt in an organism or community that the file does not name
Subsystem of Model Exported from COBRA Toolbox (emilpaulitz/PCM), a genome-scale metabolic model of an organism or community that the file does not name. It holds 8 reactions and 41 genes.

1. 2-phospho-D-glycerate hydro-lyase (phosphoenolpyruvate-forming) (R00658), EC 4.2.1.11
   2-Phosphoglycerate <-> H2O, water + Phosphoenolpyruvate  (chloroplast)
   Genes: LOC100274470 or LOC100283280 or lcl_NC_050097.1_prot_NP_001149654.2_4175 or lcl_NC_050102.1_prot_NP_001142301.1_1954

2. RuBisCO (RBC_h), EC 4.1.1.39
   H2O, water + CO2, carbon dioxide + Ribulose 1,5-bisphosphate -> 2 H+, proton + 2 3-Phosphoglycerate + rubisco carboxylation/oxygenation constraint  (chloroplast)
   Genes: ((lcl_NC_001666.2_prot_NP_043033.1_31 or lcl_NC_050096.1_prot_XP_035820118.1_5079 or lcl_NC_050097.1_prot_XP_035821353.1_5056 or lcl_NW_023366795.1_prot_XP_035819555.1_10 or lcl_NW_023366875.1_prot_XP_035819608.1_3 or lcl_NW_023366902.1_prot_XP_035819618.1_1 or lcl_NW_023366939.1_prot_XP_035819636.1_2 or lcl_NW_023366959.1_prot_XP_035819659.1_8 or lcl_NW_023366969.1_prot_XP_035819667.1_2 or lcl_NW_023366970.1_prot_XP_035819673.1_2 or lcl_NW_023366970.1_prot_XP_035819683.1_9 or lcl_NW_023367091.1_prot_XP_035819747.1_6) and At1g67090) or ((lcl_NC_001666.2_prot_NP_043033.1_31 or lcl_NC_050096.1_prot_XP_035820118.1_5079 or lcl_NC_050097.1_prot_XP_035821353.1_5056 or lcl_NW_023366795.1_prot_XP_035819555.1_10 or lcl_NW_023366875.1_prot_XP_035819608.1_3 or lcl_NW_023366902.1_prot_XP_035819618.1_1 or lcl_NW_023366939.1_prot_XP_035819636.1_2 or lcl_NW_023366959.1_prot_XP_035819659.1_8 or lcl_NW_023366969.1_prot_XP_035819667.1_2 or lcl_NW_023366970.1_prot_XP_035819673.1_2 or lcl_NW_023366970.1_prot_XP_035819683.1_9 or lcl_NW_023367091.1_prot_XP_035819747.1_6) and At5g38410) or ((lcl_NC_001666.2_prot_NP_043033.1_31 or lcl_NC_050096.1_prot_XP_035820118.1_5079 or lcl_NC_050097.1_prot_XP_035821353.1_5056 or lcl_NW_023366795.1_prot_XP_035819555.1_10 or lcl_NW_023366875.1_prot_XP_035819608.1_3 or lcl_NW_023366902.1_prot_XP_035819618.1_1 or lcl_NW_023366939.1_prot_XP_035819636.1_2 or lcl_NW_023366959.1_prot_XP_035819659.1_8 or lcl_NW_023366969.1_prot_XP_035819667.1_2 or lcl_NW_023366970.1_prot_XP_035819673.1_2 or lcl_NW_023366970.1_prot_XP_035819683.1_9 or lcl_NW_023367091.1_prot_XP_035819747.1_6) and At5g38420) or ((lcl_NC_001666.2_prot_NP_043033.1_31 or lcl_NC_050096.1_prot_XP_035820118.1_5079 or lcl_NC_050097.1_prot_XP_035821353.1_5056 or lcl_NW_023366795.1_prot_XP_035819555.1_10 or lcl_NW_023366875.1_prot_XP_035819608.1_3 or lcl_NW_023366902.1_prot_XP_035819618.1_1 or lcl_NW_023366939.1_prot_XP_035819636.1_2 or lcl_NW_023366959.1_prot_XP_035819659.1_8 or lcl_NW_023366969.1_prot_XP_035819667.1_2 or lcl_NW_023366970.1_prot_XP_035819673.1_2 or lcl_NW_023366970.1_prot_XP_035819683.1_9 or lcl_NW_023367091.1_prot_XP_035819747.1_6) and At5g38430)

3. D-Fructose 6-phosphate:D-glyceraldehyde-3-phosphate glycolaldehyde transferase (R01067), EC 2.2.1.1
   D-Fructose 6-phosphate + Glyceraldehyde 3-phosphate <-> 2 H+, proton + Xylulose 5-phosphate + Erythrose 4-phosphate  (chloroplast)
   Genes: lcl_NC_050104.1_prot_NP_001145984.1_799 or lcl_NC_050104.1_prot_XP_008658482.2_800

4. sedoheptulose-7-phosphate:D-glyceraldehyde-3-phosphate glyceronetransferase (R08575), EC 2.2.1.2
   2 H+, proton + Glyceraldehyde 3-phosphate + Sedoheptulose 7-phosphate <-> D-Fructose 6-phosphate + Erythrose 4-phosphate  (chloroplast)
   Genes: LOC100284080 or LOC100284307 or lcl_NC_050098.1_prot_NP_001150674.1_3081 or lcl_NC_050103.1_prot_NP_001150450.1_3958

5. Pyr kinase (PyrK_h), EC 2.7.1.40
   Adenosine 5-diphosphate + Phosphoenolpyruvate + H+, proton -> Adenosine 5-triphosphate + Pyruvate  (chloroplast)
   Genes: (At1g32440 and (lcl_NC_050096.1_prot_XP_008665592.1_7913 or lcl_NC_050102.1_prot_NP_001131866.1_491)) or ((lcl_NC_050096.1_prot_XP_008665592.1_7913 or lcl_NC_050102.1_prot_NP_001131866.1_491) and lcl_NC_050098.1_prot_NP_001288369.1_5074)

6. Ru5P kinase (Ru5PK_h), EC 2.7.1.19
   Adenosine 5-triphosphate + Ribulose 5-phosphate -> Adenosine 5-diphosphate + H+, proton + Ribulose 1,5-bisphosphate  (chloroplast)
   Genes: LOC100279820 or LOC100282845 or lcl_NC_050097.1_prot_NP_001148258.1_925 or lcl_NC_050099.1_prot_NP_001146247.1_3013 or lcl_NC_050100.1_prot_NP_001149223.1_5374

7. D-Ribulose-5-phosphate 3-epimerase (R01529), EC 5.1.3.1
   Ribulose 5-phosphate <-> Xylulose 5-phosphate  (chloroplast)
   Genes: LOC100274365 or LOC100282201 or lcl_NC_050096.1_prot_NP_001142197.1_705 or lcl_NC_050096.1_prot_XP_020403941.2_706

8. D-phosphoglycerate 2,3-phosphomutase (R01518), EC 5.4.2.11, 5.4.2.12
   2-Phosphoglycerate <-> 3-Phosphoglycerate  (chloroplast)
   Genes: LOC100191671 or lcl_NC_050099.1_prot_NP_001346599.1_3905